One subsystem of akk_GCF_018847015.1 (Zhangjyfree/fast-mic-manuscript), a genome-scale metabolic model of an organism or community that the file does not name: 3 reactions and 3 genes.

1. ATP:L-aspartate 4-phosphotransferase, EC 2.7.2.4
   ATP + L-Aspartate ⇌ ADP + 4-Phospho-L-aspartate  (cytosol)
   Genes: NZ_CP072018_1_2313

2. L-Aspartate-4-semialdehyde:NADP+ oxidoreductase (phosphorylating), EC 1.2.1.11
   Phosphate + NADP + L-Aspartate4-semialdehyde ⇌ H+ + NADPH + 4-Phospho-L-aspartate  (cytosol)
   Genes: NZ_CP072018_1_488

3. L-2,4-diaminobutyrate:2-oxoglutarate 4-aminotransferase, EC 2.6.1.76
   L-Glutamate + L-Aspartate4-semialdehyde ⇌ 2-Oxoglutarate + L-2,4-Diaminobutyrate  (cytosol)
   Genes: NZ_CP072018_1_1371

Subsystem: norspermidine biosynthesis